Organism: Homo sapiens
Category: Metabolic

## Summary
A triglyceride (TG, triacylglycerol, TAG, or triacylglyceride) is an ester derived from glycerol and three fatty acids. Triglycerides are the main constituents of body fat in humans and other animals, as well as vegetable fat. They are also present in the blood to enable the bidirectional transference of adipose fat and blood glucose from the liver, and are a major component of human skin oils. (Wikipedia) De novo biosynthesis of triglycerides is also known as the phosphatidic acid pathway, and it is mainly associated with the liver and adipose tissue. All membrane-localized enzymes are coloured dark green in the image. First, dihydroxyacetone phosphate (or glycerone phosphate) from glycolysis is used by the cytosolic enzyme glycerol-3-phosphate dehydrogenase [NAD(+)] to synthesize sn-glycerol 3-phosphate. Second, the mitochondrial outer membrane enzyme glycerol-3-phosphate acyltransferase esterifies an acyl-group to the sn-1 position of sn-glycerol 3-phosphate to form 1-acyl-sn-glycerol 3-phosphate (lysophosphatidic acid or LPA). The next three steps are localized to the endoplasmic reticulum membrane. The enzyme 1-acyl-sn-glycerol-3-phosphate acyltransferase converts LPA into phosphatidic acid (1,2-diacyl-sn-glycerol 3-phosphate) by esterifying an acyl-group to the sn-2 position of the glycerol backbone. Next, magnesium-dependent phosphatidate phosphatase catalyzes the conversion of phosphatidic acid into diacylglycerol. Last, the enzyme diacylglycerol O-acyltransferase synthesizes triacylglycerol from diacylglycerol and a fatty acyl-CoA.

## Proteins
Glycerol-3-phosphate acyltransferase 1, mitochondrial (GPAM, Q9HCL2); Glycerol-3-phosphate dehydrogenase [NAD(+)], cytoplasmic (GPD1, P21695); 1-acyl-sn-glycerol-3-phosphate acyltransferase alpha (AGPAT1, Q99943); Diacylglycerol O-acyltransferase 1 (DGAT1, O75907); Phosphatidate phosphatase LPIN1 (LPIN1, Q14693)

## Metabolites
Coenzyme A; DG(22:0/15:0/0:0); Dihydroxyacetone phosphate; Docosanoyl-CoA; Glycerol 3-phosphate; Hydrogen Ion; Isotetradecanoyl-CoA; LPA(22:0/0:0); NAD; NADH; PA(22:0/15:0); Pentadecanoyl-CoA; Phosphate; TG(22:0/15:0/i-14:0); Water

## Reactions
1. NADH + Dihydroxyacetone phosphate + Hydrogen Ion => NAD + Glycerol 3-phosphate; catalyst: Glycerol-3-phosphate dehydrogenase [NAD(+)], cytoplasmic (GPD1)
2. Docosanoyl-CoA + Glycerol 3-phosphate => Coenzyme A + LPA(22:0/0:0); catalyst: Glycerol-3-phosphate acyltransferase 1, mitochondrial (GPAM)
3. Pentadecanoyl-CoA + LPA(22:0/0:0) => Coenzyme A + PA(22:0/15:0); catalyst: 1-acyl-sn-glycerol-3-phosphate acyltransferase alpha (AGPAT1)
4. Water + PA(22:0/15:0) => DG(22:0/15:0/0:0) + Phosphate; catalyst: Phosphatidate phosphatase LPIN1 (LPIN1)
5. DG(22:0/15:0/0:0) + Isotetradecanoyl-CoA => Coenzyme A + TG(22:0/15:0/i-14:0); catalyst: Diacylglycerol O-acyltransferase 1 (DGAT1)

## Linked pathways
Glycolysis via Dihydroxyacetone phosphate

## References
PMID 18238778, PMID 21873652, PMID 16214399, PMID 8944226, PMID 24549054, PMID 7772607, PMID 14702039, PMID 17974005

Pathway: De Novo Triacylglycerol Biosynthesis TG(22:0/15:0/i-14:0) (SMP0036092, PW036994)